Porphyrin and chlorophyll metabolism in Saccharomyces cerevisiae S288C
Subsystem of cerevisiaeMod1aAccoa (notblank/Sacaromises-B-and-C), a genome-scale metabolic model of Saccharomyces cerevisiae S288C. It holds 3 reactions and 5 genes.
The model file names no subsystems; reactions are grouped by the subsystem or pathway that their identifiers have in BiGG, VMH, KEGG or MetaCyc, so a group may be only a fragment of its pathway.

- Farnesyl diphosphate + H2O + Protoheme C34H30FeN4O4 → Heme O C49H56FeN4O5 + Diphosphate in the mitochondria. Heme O synthase  mitochondrial (EC 2.5.1.-), encoded by COX10.
- Heme O C49H56FeN4O5 + NADH + O2 → H2O + Heme A C49H55FeN4O6 + NAD+ in the mitochondria. Heme O monooxygenase  mitochondrial, encoded by ARH1 and COX15 and YAH1.
- Dihydrosirohydrochlorin + NADP+ → H+ + NADPH + Sirohydrochlorin in the cytosol. Sirohydrochlorin dehydrogenase, encoded by MET8.

Genes: ARH1, COX15, YAH1, COX10, MET8